A KEGG organism pathway
Organism: Xanthomonas citri pv. citri MN10 (Prokaryotes > Bacteria > other Gammaproteobacteria > Xanthomonas)
Derived from the reference map by orthology, which does not show that the pathway is active here.

Reaction sequence 1
(1) L-Glutamate => N-Acetyl-L-glutamate. Acetyl-CoA + L-Glutamate <=> CoA + N-Acetyl-L-glutamate (R00259, EC 2.3.1.1). Catalysed by bifunctional N-acetylglutamate synthase/kinase: J162_02510.
(2) N-Acetyl-L-glutamate => N-Acetyl-L-glutamate 5-phosphate. ATP + N-Acetyl-L-glutamate <=> ADP + N-Acetyl-L-glutamate 5-phosphate (R02649, EC 2.7.2.8). Catalysed by bifunctional N-acetylglutamate synthase/kinase: J162_02510.
(3) N-Acetyl-L-glutamate 5-phosphate => N-Acetyl-L-glutamate 5-semialdehyde. N-Acetyl-L-glutamate 5-semialdehyde + Orthophosphate + NADP+ <=> N-Acetyl-L-glutamate 5-phosphate + NADPH + H+ (R03443, EC 1.2.1.38). Catalysed by N-acetyl-gamma-glutamyl-phosphate reductase: J162_02508.
(4) N-Acetyl-L-glutamate 5-semialdehyde => N-Acetylornithine. N-Acetylornithine + 2-Oxoglutarate <=> N-Acetyl-L-glutamate 5-semialdehyde + L-Glutamate (R02283, EC 2.6.1.11). Catalysed by acetylornithine/N-succinyldiaminopimelate aminotransferase: J162_03593.
(5) N-Acetylornithine + Carbamoyl phosphate => N-Acetyl-L-citrulline. Carbamoyl phosphate + N-Acetylornithine <=> Orthophosphate + N-Acetyl-L-citrulline (R07245, EC 2.1.3.9). Catalysed by N-acetylornithine carbamoyltransferase: J162_02514.
(6) N-Acetyl-L-citrulline => L-Citrulline. N-Acetyl-L-citrulline + H2O <=> Acetate + L-Citrulline (R09107, EC 3.5.1.16). Catalysed by acetylornithine deacetylase: J162_02511.
(7) L-Citrulline + L-Aspartate => N-(L-Arginino)succinate. ATP + L-Citrulline + L-Aspartate <=> AMP + Diphosphate + N-(L-Arginino)succinate (R01954, EC 6.3.4.5). Catalysed by argininosuccinate synthase: J162_02513.
(8) N-(L-Arginino)succinate => L-Arginine + Fumarate. N-(L-Arginino)succinate <=> Fumarate + L-Arginine (R01086, EC 4.3.2.1). Catalysed by argininosuccinate lyase: J162_02507.

Reaction sequence 2 (genes listed for only part of it)
(1) Ammonia => L-Glutamine. ATP + L-Glutamate + Ammonia <=> ADP + Orthophosphate + L-Glutamine (R00253, EC 6.3.1.2). Catalysed by glutamine synthetase: J162_00318, J162_02643, J162_02645.
(2) L-Glutamine => Carbamoyl phosphate. 2 ATP + L-Glutamine + HCO3- + H2O <=> 2 ADP + Orthophosphate + L-Glutamate + Carbamoyl phosphate (R00575, EC 6.3.5.5). Catalysed by carbamoyl-phosphate synthase large subunit: J162_02007; carbamoyl-phosphate synthase small subunit: J162_02005.
(3) Carbamoyl phosphate => L-Citrulline. Reaction R01398. No gene is listed for this step.
(4) L-Citrulline => N-(L-Arginino)succinate. Reaction R01954 (J162_02513), as in step 7 of reaction sequence 1.
(5) N-(L-Arginino)succinate => L-Arginine. Reaction R01086 (J162_02507), as in step 8 of reaction sequence 1.
(6) L-Arginine => CO2 + Ammonia. Reaction R13308. No gene is listed for this step.

Further reactions
N-Acetylornithine => L-Ornithine. N-Acetylornithine + H2O <=> Acetate + L-Ornithine (R00669, EC 3.5.1.16). Catalysed by acetylornithine deacetylase: J162_02511.
L-Arginine => L-Ornithine + Urea. L-Arginine + H2O <=> L-Ornithine + Urea (R00551, EC 3.5.3.1). Catalysed by arginase: J162_04142.
L-Glutamate <=> Ammonia. L-Glutamate + NAD+ + H2O <=> 2-Oxoglutarate + Ammonia + NADH + H+ (R00243, EC 1.4.1.2). Catalysed by glutamate dehydrogenase: J162_02660.
L-Glutamine => Ammonia. L-Glutamine + H2O <=> L-Glutamate + Ammonia (R00256, EC 6.3.5.5). Catalysed by carbamoyl-phosphate synthase large subunit: J162_02007; carbamoyl-phosphate synthase small subunit: J162_02005.
Urea <=> Urea-1-carboxylate. ATP + Urea + HCO3- <=> ADP + Orthophosphate + Urea-1-carboxylate (R00774, EC 6.3.4.6). Catalysed by urea/guanidine carboxylase: J162_04464.
Urea-1-carboxylate => CO2. Urea-1-carboxylate + H2O <=> 2 CO2 + 2 Ammonia (R00005, EC 3.5.1.54). Catalysed by allophanate hydrolase: J162_04465.
2-Oxoglutarate => L-Glutamate. L-Alanine + 2-Oxoglutarate <=> Pyruvate + L-Glutamate (R00258, EC 2.6.1.2). Catalysed by alanine-synthesizing transaminase: J162_03661.

Compounds on the reference map, across all species
CO2; Ammonia; L-Glutamate; 2-Oxoglutarate; L-Aspartate; L-Arginine; L-Glutamine; L-Ornithine; Urea; Fumarate; Carbamoyl phosphate; HCO3-; L-Citrulline; N-Acetylornithine; N-Acetyl-L-glutamate; Urea-1-carboxylate; N-Acetyl-L-glutamate 5-semialdehyde; N-(L-Arginino)succinate; N-Acetyl-L-glutamate 5-phosphate; N-Acetyl-L-citrulline; LysW-L-glutamate; LysW-L-glutamyl 5-phosphate; LysW-L-glutamate 5-semialdehyde; LysW-L-ornithine

Name of this pathway: Arginine biosynthesis - Xanthomonas citri pv. citri MN10
KEGG pathway xcw00220
Class: Metabolism > Amino acid metabolism

Modules complete in this genome
Ornithine biosynthesis, glutamate => ornithine (M00028)
Arginine biosynthesis, glutamate => acetylcitrulline => arginine (M00845)

Related pathways
Citrate cycle (TCA cycle); Pyrimidine metabolism; Alanine, aspartate and glutamate metabolism; Arginine and proline metabolism; D-Amino acid metabolism; Nitrogen metabolism
